glucose and glucose-1-phosphate degradation in an organism or community that the file does not name
Subsystem of Cecum.out.p_ctg.gfa.seq.fa.len.linear.fa.bin.762 (ParkinsonLab/ChickenGIT_modeling), a genome-scale metabolic model of an organism or community that the file does not name. It holds 5 reactions and 2 genes.

1. alpha-D-Glucose 1-phosphate 1,6-phosphomutase, EC 5.4.2.2, 2.7.5.1
   Glucose-1-phosphate <=> D-glucose-6-phosphate  (cytosol)
   Genes: sequence_1_104231_102687

2. D-Ribose 1,5-phosphomutase, EC 5.4.2.7, 2.7.5.6
   Ribose 1-phosphate <=> ribose-5-phosphate  (cytosol)
   Genes: sequence_1_104231_102687 or sequence_2_1098782_1097604

3. alpha-D-Hexose 1-phosphate 1,6-phosphomutase, EC 5.4.2.2, 2.7.5.1
   alpha-D-Hexose 1-phosphate <=> alpha-D-Hexose 6-phosphate  (cytosol)
   Genes: sequence_1_104231_102687

4. alpha-D-glucose 1,6-phosphomutase, EC 5.4.2.2, 2.7.5.1
   Glucose-1-phosphate <=> beta-D-Glucose 6-phosphate  (cytosol)
   Genes: sequence_1_104231_102687

5. D-Ribose 1,5-phosphomutase, EC 5.4.2.7, 2.7.5.6
   Ribose 1-phosphate <=> alpha-D-Ribose 5-phosphate  (cytosol)
   Genes: sequence_1_104231_102687 or sequence_2_1098782_1097604

Genes: sequence_1_104231_102687, sequence_2_1098782_1097604